One subsystem of SRR9222196.asm1 (Gibbons-Lab/2021_microbiome_course_data), a genome-scale metabolic model of an organism or community that the file does not name: 48 reactions and 24 genes.
The model file names no subsystems; reactions are grouped by the subsystem or pathway that their identifiers have in BiGG, VMH, KEGG or MetaCyc, so a group may be only a fragment of its pathway.

1. 2-Acetolactate methylmutase
   (S)-2-Acetolactate -> 2-Oxo-3-hydroxyisovalerate  (cytosol)
   Genes: k141_13_85

2. (R)-2,3-Dihydroxy-3-methylbutanoate:NADP+ oxidoreductase
   (R)-2,3-Dihydroxy-3-methylbutanoate + Nicotinamide adenine dinucleotide phosphate <-> 2-Oxo-3-hydroxyisovalerate + H+ + Nicotinamide adenine dinucleotide phosphate - reduced  (cytosol)
   Genes: k141_13_85

3. 2 methylbutanal dehydrogenase acid forming
   2 methylbutyraldehyde + H2O + Nicotinamide adenine dinucleotide <-> 2 methyl butanoic acid + 2 H+ + Nicotinamide adenine dinucleotide - reduced  (cytosol)

4. Acetolactate synthase, EC 2.2.1.6
   (S)-2-Acetolactate + Thiamine diphosphate <-> Hydroxy ethyl Thiamin diphosphate + Pyruvate  (cytosol)
   Genes: k141_13_89

5. O3-Acetyl-L-serine acetate-lyase (adding hydrogen sulfide)
   O-Acetyl-L-serine + Reduced thioredoxin + Thiosulfate -> Acetate + L-Cysteine + Sulfite + Oxidized thioredoxin + H+  (cytosol)
   Genes: k141_37_5

6. Aspartate transaminase
   2-Oxoglutarate + L-Cysteine -> L-Glutamate + Mercaptopyruvate  (cytosol)
   Genes: k141_47_358

7. Aminopeptidase
   Ala L glu L + H2O <-> L-Alanine + L-Glutamate  (cytosol)
   Genes: k141_47_317

8. Aminopeptidase
   Ala-Gln + H2O <-> L-Alanine + L-Glutamine  (cytosol)
   Genes: k141_47_317

9. Aminopeptidase
   Ala L asp L + H2O <-> L-Alanine + L-Aspartate  (cytosol)
   Genes: k141_47_317

10. Aminopeptidase
   H2O + H+ + Met L ala L C8H16N2O3S <-> L-Alanine + L-Methionine  (cytosol)
   Genes: k141_47_317

11. Aminopeptidase
   Ala-L-Thr-L + H2O <-> L-Alanine + L-Threonine  (cytosol)
   Genes: k141_47_317

12. Aminopeptidase
   L-alanylglycine + H2O <-> L-Alanine + Glycine  (cytosol)
   Genes: k141_47_317

13. Aminopeptidase
   Ala-Leu + H2O <-> L-Alanine + L-Leucine  (cytosol)
   Genes: k141_47_317

14. Aminopeptidase
   Ala-His + H2O <-> L-Alanine + L-Histidine  (cytosol)
   Genes: k141_47_317

15. Gly-Leu aminopeptidase
   Gly-Leu + H2O <-> Glycine + L-Leucine + H+  (cytosol)
   Genes: k141_47_317

16. Aminopeptidase
   Gly asn L + H2O <-> L-Asparagine + Glycine  (cytosol)
   Genes: k141_47_317

17. Aminopeptidase
   Gly asp L + H2O <-> L-Aspartate + Glycine  (cytosol)
   Genes: k141_47_317

18. Argininosuccinate synthase, reversible
   L-Aspartate + ATP + L-Citrulline -> AMP + N(omega)-(L-Arginino)succinate + Diphosphate + H+  (cytosol)
   Genes: k141_12_45

19. L-Aspartate 2-oxoglutarate aminotransferase
   L-Arogenate + Oxaloacetate <-> L-Aspartate + Prephenate + H+  (cytosol)
   Genes: k141_42_65

20. Aminopeptidase
   Gly-Gln + H2O <-> L-Glutamine + Glycine  (cytosol)
   Genes: k141_47_317

21. Carbamoyl-phosphate synthase (glutamine-hydrolysing)
   2 ATP + L-Glutamine + H2O + Bicarbonate -> 2 ADP + Carbamoyl phosphate + L-Glutamate + 2 H+ + Phosphate  (cytosol)
   Genes: k141_30_51 and k141_30_52

22. Ornithine carbamoyltransferase
   Carbamoyl phosphate + Ornithine <-> L-Citrulline + H+ + Phosphate  (cytosol)
   Genes: k141_12_44

23. Aminopeptidase
   Gly glu L + H2O <-> L-Glutamate + Glycine  (cytosol)
   Genes: k141_47_317

24. Ornithine transacetylase, EC 2.3.1.35
   N2-Acetyl-L-ornithine + L-Glutamate <-> N-Acetyl-L-glutamate + Ornithine  (cytosol)
   Genes: k141_12_41

25. Aminopeptidase
   Gly-Met + H2O <-> Glycine + L-Methionine  (cytosol)
   Genes: k141_47_317

26. Gly-Cys aminopeptidase
   Gly-Cys + H2O <-> L-Cysteine + Glycine + H+  (cytosol)
   Genes: k141_47_317

27. Gly-Phe aminopeptidase
   Gly-Phe + H2O <-> Glycine + L-Phenylalanine + H+  (cytosol)
   Genes: k141_47_317

28. Gly-Try aminopeptidase
   Gly-Tyr + H2O <-> Glycine + L-Tyrosine + H+  (cytosol)
   Genes: k141_47_317

29. Pyridoxal-5-phosphate synthase
   Glyceraldehyde 3-phosphate + L-Glutamine + Alpha-D-Ribose 5-phosphate -> L-Glutamate + 3 H2O + H+ + Phosphate + Pyridoxal 5'-phosphate  (cytosol)
   Genes: (k141_37_454 and k141_37_48) or (k141_37_455 and k141_37_49) or (k141_37_48 and k141_37_49)

30. Pyridoxal-5-phosphate synthase
   Glyceraldehyde 3-phosphate + L-Glutamine + D-Ribulose 5-phosphate -> L-Glutamate + 3 H2O + H+ + Phosphate + Pyridoxal 5'-phosphate  (cytosol)
   Genes: k141_37_454 and k141_37_48

31. Phospho-threonine phosphatase
   H2O + L-Threonine O-3-phosphate <-> Phosphate + L-Threonine  (cytosol)
   Genes: k141_47_433

32. Aminopeptidase
   Gly pro L C7H12N2O3 + H2O -> Glycine + H+ + L-Proline  (cytosol)
   Genes: k141_47_317

33. Aminopeptidase
   H2O + Proline-histidine-glutamine tripeptide -> L-Glutamate + L-Histidine + L-Proline  (cytosol)
   Genes: k141_47_317

34. Aminopeptidase
   H2O + Lysine-glutamine-glycine tripeptide -> L-Glutamate + Glycine + L-Lysine  (cytosol)
   Genes: k141_47_317

35. Aminopeptidase
   Glycine-glycine-glutamine tripeptide + H2O -> L-Glutamine + 2 Glycine  (cytosol)
   Genes: k141_47_317

36. Aminopeptidase
   H2O + Serine-glutamine-glycine tripeptide -> L-Glutamate + Glycine + L-Serine  (cytosol)
   Genes: k141_47_317

37. Aspartate-semialdehyde dehydrogenase
   4-Phospho-L-aspartate + Nicotinamide adenine dinucleotide phosphate - reduced + H+ <-> L-Aspartate 4-semialdehyde + Nicotinamide adenine dinucleotide phosphate + Phosphate  (cytosol)
   Genes: k141_47_535

38. 3-deoxy-D-arabino-heptulosonate 7-phosphate synthetase
   D-Erythrose 4-phosphate + H2O + Phosphoenolpyruvate -> 2-Dehydro-3-deoxy-D-arabino-heptonate 7-phosphate + Phosphate  (cytosol)
   Genes: k141_13_66

39. 3-dehydroquinate synthase
   2-Dehydro-3-deoxy-D-arabino-heptonate 7-phosphate -> 3-Dehydroquinate + Phosphate  (cytosol)
   Genes: k141_13_68

40. Homoserine kinase
   ATP + L-Homoserine -> ADP + O-Phospho-L-homoserine + H+  (cytosol)
   Genes: k141_47_492

41. 3-isopropylmalate dehydrogenase
   3-Carboxy-2-hydroxy-4-methylpentanoate + Nicotinamide adenine dinucleotide -> (2S)-2-isopropyl-3-oxosuccinate + H+ + Nicotinamide adenine dinucleotide - reduced  (cytosol)
   Genes: k141_13_88

42. (2S)-2-isopropyl-3-oxosuccinate decarboxylation (spontaneous)
   (2S)-2-isopropyl-3-oxosuccinate + H+ -> 4-Methyl-2-oxopentanoate + CO2  (cytosol)

43. LL-diaminopimelate aminotransferase, EC 2.6.1.83
   LL-2,6-Diaminoheptanedioate + 2-Oxoglutarate -> L-Glutamate + H2O + H+ + 2,3,4,5-Tetrahydrodipicolinate  (cytosol)
   Genes: k141_23_39

44. L-Histidinol NAD oxidoreductase
   L-Histidinol + Nicotinamide adenine dinucleotide -> H+ + L-Histidinal + Nicotinamide adenine dinucleotide - reduced  (cytosol)
   Genes: k141_42_64

45. L-Histidinal NAD oxidoreductase
   H2O + L-Histidinal + Nicotinamide adenine dinucleotide -> 2 H+ + L-Histidine + Nicotinamide adenine dinucleotide - reduced  (cytosol)
   Genes: k141_42_64

46. 5-methyltetrahydropteroyltriglutamate methyltransferase
   S-Adenosyl-L-homocysteine + H+ + 5 Methyltetrahydropteroyltri L glutamate C25H36N8O12 <-> S-Adenosyl-L-methionine + Tetrahydropteroyltri L glutamate C24H34N8O12  (cytosol)

47. 2 oxobutanoyl coa phosphotransacetylation
   2-Methylbutanoyl-CoA + Phosphate -> 2 methylbutanoyl p + Coenzyme A  (cytosol)

48. 2 methylbutanoyl p acyl kinase
   2 methylbutanoyl p + ADP -> 2 methyl butanoic acid + ATP  (cytosol)
   Genes: k141_47_116

Subsystem: Amino Acid Metabolism